Glutathione metabolism - Ehrlichia ruminantium Welgevonden (South Africa)
KEGG pathway eru00480
Organism: Ehrlichia ruminantium Welgevonden (South Africa) (Prokaryotes > Bacteria > Alphaproteobacteria > Ehrlichia)
Genes are placed on KEGG's reference pathway by orthology. The organism may not use every step.
Class: Metabolism > Metabolism of other amino acids

Glutathione biosynthesis, glutamate => glutathione (module M00118, complete in this genome)
1. L-Glutamate => gamma-L-Glutamyl-L-cysteine. ATP + L-Glutamate + L-Cysteine <=> ADP + Orthophosphate + gamma-L-Glutamyl-L-cysteine (R00894, EC 6.3.2.2). Catalysed by glutamate---cysteine ligase: possible_gshA (Erum0770).
2. gamma-L-Glutamyl-L-cysteine => Glutathione. ATP + gamma-L-Glutamyl-L-cysteine + Glycine <=> ADP + Orthophosphate + Glutathione (R00497, EC 6.3.2.3). Catalysed by glutathione synthase: gshB (Erum6640).

Further reactions
* Cys-Gly => Glycine + L-Cysteine. Cys-Gly + H2O <=> L-Cysteine + Glycine (R00899, EC 3.4.11.1). Catalysed by leucyl aminopeptidase: pepA (Erum6380).
* RX + Glutathione => R-S-Glutathione. RX + Glutathione <=> Halide + R-S-Glutathione (R03522, EC 2.5.1.18). Catalysed by glutathione S-transferase: Erum2530.
* R-S-Cysteinylglycine => S-Substituted L-cysteine + Glycine. R-S-Cysteinylglycine + H2O <=> S-Substituted L-cysteine + Glycine (R04951, EC 3.4.11.1). Catalysed by leucyl aminopeptidase: pepA.
* NADP+ => NADPH. Isocitrate + NADP+ <=> 2-Oxoglutarate + CO2 + NADPH + H+ (R00267, EC 1.1.1.42). Catalysed by isocitrate dehydrogenase: icd (Erum8530).

Modules complete in this genome
* Glutathione biosynthesis, glutamate => glutathione (M00118)
